One subsystem of Path2Models BMID000000140410, a genome-scale metabolic model of Persephonella marina (strain DSM 14350 / EX-H1): 10 reactions and 11 genes.
The model assigns no subsystems; reactions are grouped by the KEGG pathway of their KEGG reaction, so a group may be only a fragment of its pathway. Arrows are two-way because the pipeline did not curate directions.

1. ATP:FMN adenylyltransferase, EC 2.7.7.2
   H(+) + ATP + flavin mononucleotide ⇌ diphosphate(3-) + FAD  (intracellular)
   Genes: PERMA_1970 or MetaCyc_GIZP_1968_MONOMER
   KEGG R00161

2. GTP 7,8-8,9-dihydrolase (diphosphate-forming), EC 3.5.4.25
   3 H2O + GTP ⇌ 2 H(+) + diphosphate(3-) + formate + 2,5-diamino-4-hydroxy-6-(5-phosphonatoribosylamino)pyrimidine(3-)  (intracellular)
   Genes: PERMA_1569 or MetaCyc_GIZP_1568_MONOMER
   KEGG R00425

3. 2,5-Diamino-6-hydroxy-4-(5-phosphoribosylamino)-pyrimidine 2-aminohydrolase, EC 3.5.4.26
   H(+) + H2O + 2,5-diamino-4-hydroxy-6-(5-phosphonatoribosylamino)pyrimidine(3-) ⇌ NH4(+) + 5-amino-6-(5-phospho-D-ribosylamino)uracil  (intracellular)
   Genes: PERMA_1907 or MetaCyc_GIZP_1905_MONOMER
   KEGG R03459

4. 5-amino-6-(5-phosphoribitylamino)uracil:NADP+ 1'-oxidoreductase, EC 1.1.1.193
   H(+) + 5-amino-6-(5-phospho-D-ribosylamino)uracil + NADPH ⇌ 5-amino-6-(5-phospho-D-ribitylamino)uracil + NADP(+)  (intracellular)
   Genes: PERMA_0153 or PERMA_1907 or MetaCyc_GIZP_1905_MONOMER
   KEGG R03458

5. R07280, EC 3.1.3.-
   5-amino-6-(D-ribitylamino)uracil + phosphate ⇌ 5-amino-6-(5-phospho-D-ribitylamino)uracil + H2O  (intracellular)
   KEGG R07280

6. D-ribulose 5-phosphate formate-lyase (L-3,4-dihydroxybutan-2-one 4-phosphate-forming), EC 4.1.99.12
   H(+) + 1-deoxy-L-glycero-tetrulose 4-phosphate + formate ⇌ D-ribulose 5-phosphate(2-)  (intracellular)
   Genes: PERMA_1569 or MetaCyc_GIZP_1568_MONOMER
   KEGG R07281

7. ATP:riboflavin 5'-phosphotransferase, EC 2.7.1.26
   H(+) + flavin mononucleotide + ADP ⇌ riboflavin + ATP  (intracellular)
   Genes: PERMA_1970 or MetaCyc_GIZP_1968_MONOMER
   KEGG R00549

8. 6,7-Dimethyl-8-(1-D-ribityl)lumazine:6,7-dimethyl-8-(1-D-ribityl)lumazine 2,3-butanediyltransferase, EC 2.5.1.9
   H(+) + riboflavin + 5-amino-6-(D-ribitylamino)uracil ⇌ H(+) + 2 6,7-dimethyl-8-(1-D-ribityl)lumazine  (intracellular)
   Genes: PERMA_1899 or MetaCyc_GIZP_1896_MONOMER
   KEGG R00066

9. 5-amino-6-(D-ribitylamino)uracil butanedionetransferase, EC 2.5.1.78, 2.5.1.9
   H(+) + 6,7-dimethyl-8-(1-D-ribityl)lumazine + 2 H2O + phosphate ⇌ H(+) + 1-deoxy-L-glycero-tetrulose 4-phosphate + 5-amino-6-(D-ribitylamino)uracil  (intracellular)
   Genes: PERMA_0061 or MetaCyc_GIZP_61_MONOMER
   KEGG R04457

10. CTP:riboflavin 5'-phosphotransferase, EC 2.7.1.161
   H(+) + CDP + flavin mononucleotide ⇌ riboflavin + CTP(3-)  (intracellular)
   Genes: PERMA_1970
   KEGG R08574

Subsystem: Riboflavin metabolism